KBase model GCF_900011245.1: Streptomycin biosynthesis
Organism: Bradyrhizobium sp.
7 reactions and 9 genes.
The model file names no subsystems; reactions are grouped by the subsystem or pathway that their identifiers have in BiGG, VMH, KEGG or MetaCyc, so a group may be only a fragment of its pathway.

reaction | equation | compartment | EC | gene rule | PMID
dTTP:alpha-D-glucose-1-phosphate thymidylyltransferase | Glucose-1-phosphate + TTP <-> PPi + dTDPglucose | cytosol | 2.7.7.24 | BN2626_RS25740 and BN2626_RS12230 | -
dTDPglucose 4,6-hydro-lyase | dTDPglucose -> H2O + dTDP-4-oxo-6-deoxy-D-glucose | cytosol | 4.2.1.46 | BN2626_RS12235 | -
dTDP-4-dehydro-6-deoxy-D-glucose 3,5-epimerase | dTDP-4-oxo-6-deoxy-D-glucose <-> dTDP-4-oxo-L-rhamnose | cytosol | 5.1.3.13 | BN2626_RS12225 | -
dTDP-6-deoxy-L-mannose:NADP+ 4-oxidoreductase | NADP + dTDP-rhamnose <-> NADPH + H+ + dTDP-4-oxo-L-rhamnose | cytosol | 1.1.1.133 | BN2626_RS12220 | -
1D-myo-Inositol 3-phosphate phosphohydrolase | H2O + Inositol 3-phosphate -> Phosphate + L-Inositol | cytosol | 3.1.3.25 | BN2626_RS20835 | -
myo-Inositol:NAD+ 2-oxidoreductase | NAD + L-Inositol <-> NADH + H+ + 2-Inosose | cytosol | 1.1.1.18 | BN2626_RS27850 and BN2626_RS25330 | -
ATP:D-glucose 6-phosphotransferase | ATP + D-Glucose <-> ADP + H+ + D-glucose-6-phosphate | cytosol | 2.7.1.1, 2.7.1.2 | BN2626_RS33715 | -

Genes: BN2626_RS12225, BN2626_RS12235, BN2626_RS27850, BN2626_RS25330, BN2626_RS25740, BN2626_RS12230, BN2626_RS20835, BN2626_RS33715, BN2626_RS12220